phaeogem Phytophthora infestans: L-alanine degradation II (to D-lactate)
Organism: Phytophthora infestans
3 reactions and 12 genes.

1. D-lactate dehydrogenase (DLACTDEHYDROGNAD-RXN)
   (R)-lactate + NAD+ ⇌ pyruvate + NADH + H+  (cytosol)
   Genes: (PITG_05556T0 and PITG_05555T0 and PITG_05553T0) or (PITG_01407T0 and PITG_01408T0)

2. L-Alanine:2-oxoglutarate aminotransferase (ALANINE-AMINOTRANSFERASE-RXN)
   2-oxoglutarate + L-alanine ⇌ L-glutamate + pyruvate  (cytosol)
   Genes: (PITG_03599T0 and PITG_03593T0) or (PITG_07814T0)

3. L-Glutamate:NAD+ oxidoreductase (deaminating) (GLUTAMATE-DEHYDROGENASE-RXN)
   H2O + L-glutamate + NAD+ ⇌ H+ + 2-oxoglutarate + ammonium + NADH  (cytosol)
   Genes: (PITG_11926T0 and PITG_08802T0 and PITG_11116T0) or (PITG_11926T0) or (PITG_07671T0)